One subsystem of KBase model GCF_000027345.1, a genome-scale metabolic model of Mycoplasmoides pneumoniae M129: 35 reactions and 7 genes.
The model file names no subsystems; reactions are grouped by the subsystem or pathway that their identifiers have in BiGG, VMH, KEGG or MetaCyc, so a group may be only a fragment of its pathway.

reaction | equation | compartment | EC | gene rule | PMID
Glycerophosphodiester phosphodiesterase (Glycerophosphoglycerol) | H2O + Glycerophosphoglycerol → H+ + Glycerol-3-phosphate + Glycerol | cytosol | 3.1.4.46 | MPN420 and MPN566 | -
glycerol-3-phosphate acyltransferase (C18:0) | H+ + Glycerol-3-phosphate + Octadecanoyl-ACP → ACP + 1-octadecanoyl-sn-glycerol 3-phosphate | cytosol | 2.3.1.15 | MPN350 and MPN546 | -
1-tetradecanoyl-sn-glycerol 3-phosphate O-acyltransferase (n-C14:0) | H+ + Myristoyl-ACP + 1-tetradecanoyl-sn-glycerol 3-phosphate ⇌ ACP + 1,2-ditetradecanoyl-sn-glycerol 3-phosphate | cytosol | 2.3.1.51 | MPN299 | -
1-octadecanoyl-sn-glycerol 3-phosphate O-acyltransferase (n-C18:0) | 2 H+ + Octadecanoyl-ACP + 1-octadecanoyl-sn-glycerol 3-phosphate ⇌ ACP + 1,2-dioctadecanoyl-sn-glycerol 3-phosphate | cytosol | 2.3.1.51 | MPN299 | -
CDP-diacylglycerol synthetase (n-C18:0) | CTP + 1,2-dioctadecanoyl-sn-glycerol 3-phosphate ⇌ PPi + H+ + CDP-1,2-dioctadecanoylglycerol | cytosol | 2.7.7.41 | MPN637 | -
Phosphatidylglycerol synthase (n-C18:0) | Glycerol-3-phosphate + CDP-1,2-dioctadecanoylglycerol ⇌ CMP + Phosphatidylglycerophosphate dioctadecanoyl | cytosol | 2.7.8.5 | MPN253 | -
Phosphatidylserine syntase (n-C18:0) | L-Serine + CDP-1,2-dioctadecanoylglycerol → CMP + 2 H+ + phosphatidylserine dioctadecanoyl | cytosol | 2.7.8.8 | - | -
Phosphatidylserine decarboxylase (n-C18:0) | 2 H+ + phosphatidylserine dioctadecanoyl → CO2 + phosphatidylethanolamine dioctadecanoyl | cytosol | 4.1.1.65 | - | -
cardiolipin hydrolase (periplasm, n-C18:0) | 1,2-dioctadecanoyl-sn-glycerol 3-phosphate + Phosphatidylglycerol dioctadecanoyl → H2O + cardiolipin tetraoctadecanoyl | cytosol | - | - | -
cardiolipin synthase (periplasmic, n-C18:0) | Glycerol + cardiolipin tetraoctadecanoyl → 2 Phosphatidylglycerol dioctadecanoyl | cytosol | - | - | -
CDP-diacylglycerol synthetase (n-C14:0) | CTP + 1,2-ditetradecanoyl-sn-glycerol 3-phosphate ⇌ PPi + H+ + CDP-1,2-ditetradecanoylglycerol | cytosol | 2.7.7.41 | MPN637 | -
Phosphatidylglycerol synthase (n-C14:0) | Glycerol-3-phosphate + CDP-1,2-ditetradecanoylglycerol ⇌ CMP + Phosphatidylglycerophosphate ditetradecanoyl | cytosol | 2.7.8.5 | MPN253 | -
Phosphatidylglycerol synthase (n-C16:0) | Glycerol-3-phosphate + CDP-1,2-dihexadecanoylglycerol ⇌ CMP + Phosphatidylglycerophosphate dihexadecanoyl | cytosol | 2.7.8.5 | MPN253 | -
Phosphatidylglycerol synthase (n-C18:1) | Glycerol-3-phosphate + CDP-1,2-dioctadec-11-enoylglycerol ⇌ CMP + Phosphatidylglycerophosphate dioctadec-11-enoyl | cytosol | 2.7.8.5 | MPN253 | -
glycerol-3-phosphate acyltransferase (C12:0) | Glycerol-3-phosphate + Dodecanoyl-ACP → ACP + 1-dodecanoyl-sn-glycerol 3-phosphate | cytosol | 2.3.1.15 | MPN350 and MPN546 | -
1-tetradecanoyl-sn-glycerol 3-phosphate O-acyltransferase (n-C12:0) | H+ + Dodecanoyl-ACP + 1-dodecanoyl-sn-glycerol 3-phosphate → ACP + 1,2-didodecanoyl-sn-glycerol 3-phosphate | cytosol | 2.3.1.51 | MPN299 | -
CDP-diacylglycerol synthetase (n-C12:0) | CTP + 1,2-didodecanoyl-sn-glycerol 3-phosphate ⇌ PPi + H+ + CDP-1,2-didodecanoylglycerol | cytosol | 2.7.7.41 | MPN637 | -
Phosphatidylglycerol synthase (n-C12:0) | Glycerol-3-phosphate + CDP-1,2-didodecanoylglycerol ⇌ CMP + Phosphatidylglycerophosphate didodecanoyl | cytosol | 2.7.8.5 | MPN253 | -
glycerol-3-phosphate acyltransferase (C14:0) | Glycerol-3-phosphate + Myristoyl-ACP → ACP + 1-tetradecanoyl-sn-glycerol 3-phosphate | cytosol | 2.3.1.15 | MPN350 and MPN546 | -
glycerol-3-phosphate acyltransferase (C18:1) | 2 H+ + Glycerol-3-phosphate + Octadecenoyl-ACP → ACP + 1-octadec-11-enoyl-sn-glycerol 3-phosphate | cytosol | 2.3.1.15 | MPN350 and MPN546 | -
1-octadec-7-enoyl-sn-glycerol 3-phosphate O-acyltransferase (n-C18:1) | H+ + Octadecenoyl-ACP + 1-octadec-11-enoyl-sn-glycerol 3-phosphate → ACP + 1,2-dioctadec-11-enoyl-sn-glycerol 3-phosphate | cytosol | 2.3.1.51 | MPN299 | -
CDP-diacylglycerol synthetase (n-C18:1) | CTP + 1,2-dioctadec-11-enoyl-sn-glycerol 3-phosphate ⇌ PPi + H+ + CDP-1,2-dioctadec-11-enoylglycerol | cytosol | 2.7.7.41 | MPN637 | -
Phosphatidylglycerol synthase (n-C14:1) | Glycerol-3-phosphate + CDP-1,2-ditetradec-7-enoylglycerol ⇌ CMP + Phosphatidylglycerophosphate ditetradec-7-enoyl | cytosol | 2.7.8.5 | MPN253 | -
glycerol-3-phosphate acyltransferase (C14:1) | 2 H+ + Glycerol-3-phosphate + Tetradecenoyl-ACP → ACP + 1-tetradec-7-enoyl-sn-glycerol 3-phosphate | cytosol | 2.3.1.15 | MPN350 and MPN546 | -
1-tetradec-7-enoyl-sn-glycerol 3-phosphate O-acyltransferase (n-C14:1) | H+ + Tetradecenoyl-ACP + 1-tetradec-7-enoyl-sn-glycerol 3-phosphate → ACP + 1,2-ditetradec-7-enoyl-sn-glycerol 3-phosphate | cytosol | 2.3.1.51 | MPN299 | -
CDP-diacylglycerol synthetase (n-C14:1) | CTP + 1,2-ditetradec-7-enoyl-sn-glycerol 3-phosphate ⇌ PPi + H+ + CDP-1,2-ditetradec-7-enoylglycerol | cytosol | 2.7.7.41 | MPN637 | -
glycerol-3-phosphate acyltransferase (C16:1) | 2 H+ + Glycerol-3-phosphate + Hexadecenoyl-ACP → ACP + 1-hexadec-9-enoyl-sn-glycerol 3-phosphate | cytosol | 2.3.1.15 | MPN350 and MPN546 | -
1-hexadec-7-enoyl-sn-glycerol 3-phosphate O-acyltransferase (n-C16:1) | H+ + Hexadecenoyl-ACP + 1-hexadec-9-enoyl-sn-glycerol 3-phosphate → ACP + 1,2-dihexadec-9-enoyl-sn-glycerol 3-phosphate | cytosol | 2.3.1.51 | MPN299 | -
CDP-diacylglycerol synthetase (n-C16:1) | CTP + 1,2-dihexadec-9-enoyl-sn-glycerol 3-phosphate ⇌ PPi + H+ + CDP-1,2-dihexadec-9-enoylglycerol | cytosol | 2.7.7.41 | MPN637 | -
Phosphatidylglycerol synthase (n-C16:1) | Glycerol-3-phosphate + CDP-1,2-dihexadec-9-enoylglycerol ⇌ CMP + Phosphatidylglycerophosphate dihexadec-9-enoyl | cytosol | 2.7.8.5 | MPN253 | -
glycerol-3-phosphate acyltransferase (C16:0) | 2 H+ + Glycerol-3-phosphate + Palmitoyl-ACP → ACP + 1-hexadecanoyl-sn-glycerol 3-phosphate | cytosol | 2.3.1.15 | MPN350 and MPN546 | -
1-hexadecanoyl-sn-glycerol 3-phosphate O-acyltransferase (n-C16:0) | H+ + Palmitoyl-ACP + 1-hexadecanoyl-sn-glycerol 3-phosphate → ACP + 1,2-dihexadecanoyl-sn-glycerol 3-phosphate | cytosol | 2.3.1.51 | MPN299 | -
CDP-diacylglycerol synthetase (n-C16:0) | CTP + 1,2-dihexadecanoyl-sn-glycerol 3-phosphate ⇌ PPi + H+ + CDP-1,2-dihexadecanoylglycerol | cytosol | 2.7.7.41 | MPN637 | -
sn-Glycero-3-phosphocholine glycerophosphohydrolase | H2O + Glycerophosphocholine → H+ + Glycerol-3-phosphate + Choline | cytosol | 3.1.4.2, 3.1.4.46 | MPN420 and MPN566 | -
sn-Glycero-3-phosphoethanolamine glycerophosphohydrolase | H2O + Glycerophosphoethanolamine → H+ + Glycerol-3-phosphate + Aminoethanol | cytosol | 3.1.4.2, 3.1.4.46 | MPN420 and MPN566 | -

Subsystem: Glycerophospholipid metabolism